One subsystem of NM10 (wtscott31/megasphaera-mjr8396c-gem), a genome-scale metabolic model of an organism or community that the file does not name: 5 reactions and 3 genes.

1. Uridine:phosphate alpha-D-ribosyltransferase, EC 2.4.2.2, 2.4.2.4
   Phosphate + Uridine <-> Uracil + Ribose 1-phosphate  (cytosol)
   Genes: APHY01000035_1_12

2. deoxyuridine:orthophosphate 2-deoxy-D-ribosyltransferase, EC 2.4.2.2, 2.4.2.4
   Phosphate + Deoxyuridine <-> Uracil + deoxyribose-1-phosphate  (cytosol)
   Genes: APHY01000022_1_110 or APHY01000035_1_12 or APHY01000036_1_4

3. Cytidine:orthophosphate alpha-D-ribosyltransferase, EC 2.4.2.2, 2.4.2.4
   Phosphate + Cytidine <-> Ribose 1-phosphate + Cytosine  (cytosol)
   Genes: APHY01000035_1_12

4. 5-fluorouridine:phosphate alpha-D-ribosyltransferase, EC 2.4.2.3, 2.4.2.2
   Ribose 1-phosphate + 5-FU <-> Phosphate + 5-Fluorouridine  (cytosol)
   Genes: APHY01000035_1_12

5. Pyrimidine-nucleoside:orthophosphate alpha-D-ribosyltransferase, EC 2.4.2.2, 2.4.2.4
   Phosphate + N-D-Ribosylpyrimidine -> H+ + Ribose 1-phosphate + Pyrimidine  (cytosol)
   Genes: APHY01000035_1_12

Genes: APHY01000035_1_12, APHY01000022_1_110, APHY01000036_1_4

Subsystem: pyrimidine ribonucleosides degradation